Cardiolipin Biosynthesis CL(a-13:0/i-16:0/18:2(9Z,11Z)/i-13:0)[rac] (SMP0567448)

Organism: Bos taurus
Category: Metabolite Pathway / Metabolic
Propagated by homology from SMP0438935

Reactions among these elements
1. Dihydroxyacetone phosphate + NADH => Glycerol 3-phosphate + NAD; enzyme: Glycerol-3-phosphate dehydrogenase [NAD(+)], cytoplasmic (GPD1)
2. Anteisotridecanoyl-CoA + Glycerol 3-phosphate => Coenzyme A + LysoPA(a-13:0/0:0); enzyme: Glycerol-3-phosphate acyltransferase
3. LysoPA(a-13:0/0:0) + Isohexadecanoyl-CoA => PA(a-13:0/i-16:0) + Coenzyme A; enzyme: 1-Acyl-sn-glycerol-3-phosphate acyltransferase epsilon
4. Cytidine triphosphate + PA(a-13:0/i-16:0) => Pyrophosphate + CDP-DG(a-13:0/i-16:0); enzyme: Phosphatidate cytidylyltransferase 2
5. CDP-DG(a-13:0/i-16:0) + Glycerol 3-phosphate => PGP(a-13:0/i-16:0) + Cytidine monophosphate; enzyme: CDP-diacylglycerol--glycerol-3-phosphate 3-phosphatidyltransferase, mitochondrial

Proteins
Glycerol-3-phosphate dehydrogenase [NAD(+)], cytoplasmic (GPD1, Q5EA88); Glycerol-3-phosphate dehydrogenase [NAD(+)], cytoplasmic (GPD1, Q2HJE6); Phosphatidate cytidylyltransferase 2 (CDS2, A0JNC1); CDP-diacylglycerol--glycerol-3-phosphate 3-phosphatidyltransferase, mitochondrial (PGS1, Q2KJ28); Glycerol-3-phosphate acyltransferase; 1-Acyl-sn-glycerol-3-phosphate acyltransferase epsilon; Phosphatidylglycerophosphatase and protein-tyrosine phosphatase 1; Cardiolipin synthase

Genes in the diagram
GPAM, AGPAT4, PTPMT1, CRLS1

Metabolites
Anteisotridecanoyl-CoA; CDP-DG(18:2(9Z,11Z)/i-13:0); CDP-DG(a-13:0/i-16:0); Coenzyme A; Cytidine monophosphate; Cytidine triphosphate; Dihydroxyacetone phosphate; Glycerol 3-phosphate; Hydrogen Ion; Isohexadecanoyl-CoA; LysoPA(a-13:0/0:0); NAD; NADH; PA(a-13:0/i-16:0); PG(16:0/16:0); PGP(a-13:0/i-16:0); Phosphate; Pyrophosphate; Water

Description
Cardiolipin (CL) is an important component of the inner mitochondrial membrane where it constitutes about 20% of the total lipid composition. It is essential for the optimal function of numerous enzymes that are involved in mitochondrial energy metabolism (Wikipedia). Cardiolipin biosynthesis occurs mainly in the mitochondria, but there also exists an alternative synthesis route for CDP-diacylglycerol that takes place in the endoplasmic reticulum. This second route may supplement this pathway. All membrane-localized enzymes are coloured dark green in the image. First, dihydroxyacetone phosphate (or glycerone phosphate) from glycolysis is used by the cytosolic enzyme glycerol-3-phosphate dehydrogenase [NAD(+)] to synthesize sn-glycerol 3-phosphate. Second, the mitochondrial outer membrane enzyme glycerol-3-phosphate acyltransferase esterifies an acyl-group to the sn-1 position of sn-glycerol 3-phosphate to form 1-acyl-sn-glycerol 3-phosphate (lysophosphatidic acid or LPA). Third, the enzyme 1-acyl-sn-glycerol-3-phosphate acyltransferase converts LPA into phosphatidic acid (PA or 1,2-diacyl-sn-glycerol 3-phosphate) by esterifying an acyl-group to the sn-2 position of the glycerol backbone. PA is then transferred to the inner mitochondrial membrane to continue cardiolipin synthesis. Fourth, magnesium-dependent phosphatidate cytidylyltransferase catalyzes the conversion of PA into CDP-diacylglycerol. Fifth, CDP-diacylglycerol--glycerol-3-phosphate 3-phosphatidyltransferase synthesizes phosphatidylglycerophosphate (PGP). Sixth, phosphatidylglycerophosphatase and protein-tyrosine phosphatase dephosphorylates PGP to form phosphatidylglycerol (PG). Last, cardiolipin synthase catalyzes the synthesis of cardiolipin by transferring a phosphatidyl group from a second CDP-diacylglycerol to PG. It requires a divalent metal cation cofactor.

References
PMID 16305752, PMID 16276094, PMID 19393038